Novobiocin biosynthesis - Desulfitobacterium hafniense Y51
KEGG pathway dsy00401
Organism: Desulfitobacterium hafniense Y51 (Prokaryotes > Bacteria > Clostridia > Desulfitobacterium)
Derived from the reference map by orthology, which does not show that the pathway is active here.
Class: Metabolism > Biosynthesis of other secondary metabolites

[Reactions]
L-Tyrosine <=> 3-(4-Hydroxyphenyl)pyruvate. L-Tyrosine + 2-Oxoglutarate <=> 3-(4-Hydroxyphenyl)pyruvate + L-Glutamate (R00734, EC 2.6.1.1, 2.6.1.9). Catalysed by histidinol-phosphate aminotransferase: DSY3912; aspartate aminotransferase: DSY1222.
Prephenate => 3-(4-Hydroxyphenyl)pyruvate. Prephenate + NAD+ <=> 3-(4-Hydroxyphenyl)pyruvate + CO2 + NADH + H+ (R01728, EC 1.3.1.12). Catalysed by prephenate dehydrogenase: DSY2263.
